core_model_RS (Subasree514/Flux_Simulations): L-leucine degradation I
Organism: an organism or community that the file does not name
3 reactions.

1. 2KETO-4METHYL-PENTANOATE-DEHYDROG-RXN:NIL (2KETO_4METHYL_PENTANOATE_DEHYDROG_RXN_m)
   2K-4CH3-PENTANOATE + CO-A + NAD => CARBON-DIOXIDE + ISOVALERYL-COA + NADH  (mitochondrion)

2. METHYLCROTONYL-COA-CARBOXYLASE-RXN:Methylcrotonyl-CoA carboxylase (METHYLCROTONYL_COA_CARBOXYLASE_RXN_m), EC 6.4.1.4
   3-METHYL-CROTONYL-COA + ATP + H2CO3 => ADP + H+ + Pi + TRANS-3-METHYL-GLUTACONYL-COA  (mitochondrion)

3. METHYLGLUTACONYL-COA-HYDRATASE-RXN:Methylglutaconyl-CoA hydratase (METHYLGLUTACONYL_COA_HYDRATASE_RXN_m), EC 4.2.1.18
   TRANS-3-METHYL-GLUTACONYL-COA + H2O => 3-HYDROXY-3-METHYL-GLUTARYL-COA  (mitochondrion)